2-Oxocarboxylic acid metabolism - Pelobacter propionicus
KEGG pathway ppd01210
Organism: Pelobacter propionicus (Prokaryotes > Bacteria > Thermodesulfobacteriota > Pelobacter)
The steps and any description are KEGG's general ones. This genome's genes are matched to them by orthology.
Class: Pathway map

2-Oxocarboxylic acids, also called 2-oxo acids and alpha-keto acids, are the most elementary set of metabolites that includes pyruvate (2-oxopropanoate), 2-oxobutanoate, oxaloacetate (2-oxosuccinate) and 2-oxoglutarate. This diagram illustrates the architecture of chain extension and modification reaction modules for 2-oxocarboxylic acids. The chain extension module RM001 is a tricarboxylic pathway where acetyl-CoA derived carbon is used to extend the chain length by one. The chain modification modules RM002 (including RM032) and RM033, together with a reductive amination step (RC00006 or RC00036), generate basic and branched-chain amino acids, respectively. The modification module RM030 is used in the biosynthesis of glucosinolates, a class of plant secondary metabolites, for conversion to oxime followed by addition of thio-glucose moiety. Furthermore, the chain extension from 2-oxoadipate to 2-oxosuberate is followed by coenzyme B biosynthesis in methonogenic archaea.

Valine/isoleucine biosynthesis, pyruvate => valine / 2-oxobutanoate => isoleucine (module M00019, complete in this genome)
Step 1: Pyruvate => (S)-2-Acetolactate. (S)-2-Acetolactate + CO2 <=> 2 Pyruvate (R00226, EC 2.2.1.6). Catalysed by acetolactate synthase I/II/III large subunit: Ppro_2558, Ppro_2560, Ppro_2814; acetolactate synthase I/III small subunit: Ppro_2556, Ppro_2557.
Step 2: (S)-2-Acetolactate <=> 3-Hydroxy-3-methyl-2-oxobutanoic acid (R05071, EC 1.1.1.86). Catalysed by ketol-acid reductoisomerase: Ppro_2555.
Step 3: 3-Hydroxy-3-methyl-2-oxobutanoic acid => (R)-2,3-Dihydroxy-3-methylbutanoate. (R)-2,3-Dihydroxy-3-methylbutanoate + NADP+ <=> 3-Hydroxy-3-methyl-2-oxobutanoic acid + NADPH + H+ (R04440, EC 1.1.1.86). Catalysed by ketol-acid reductoisomerase: Ppro_2555.
- Alternative to steps 2-3: (S)-2-Acetolactate => (R)-2,3-Dihydroxy-3-methylbutanoate. (R)-2,3-Dihydroxy-3-methylbutanoate + NADP+ <=> (S)-2-Acetolactate + NADPH + H+ (R04439, EC 1.1.1.86). Catalysed by ketol-acid reductoisomerase: Ppro_2555.
Step 4: (R)-2,3-Dihydroxy-3-methylbutanoate => 3-Methyl-2-oxobutanoic acid. (R)-2,3-Dihydroxy-3-methylbutanoate <=> 3-Methyl-2-oxobutanoic acid + H2O (R04441, EC 4.2.1.9). Catalysed by dihydroxy-acid dehydratase: Ppro_2559.
Step 5: 3-Methyl-2-oxobutanoic acid <=> L-Valine. L-Valine + 2-Oxoglutarate <=> 3-Methyl-2-oxobutanoic acid + L-Glutamate (R01214, EC 2.6.1.42). Catalysed by branched-chain amino acid aminotransferase: Ppro_1335.
Step 6: New starting compound: 2-Oxobutanoate => (S)-2-Aceto-2-hydroxybutanoate. Pyruvate + 2-Oxobutanoate <=> (S)-2-Aceto-2-hydroxybutanoate + CO2 (R08648, EC 2.2.1.6). Catalysed by acetolactate synthase I/II/III large subunit: Ppro_2558, Ppro_2560, Ppro_2814; acetolactate synthase I/III small subunit: Ppro_2556, Ppro_2557.
Step 7: (S)-2-Aceto-2-hydroxybutanoate <=> (R)-3-Hydroxy-3-methyl-2-oxopentanoate (R05069, EC 1.1.1.86). Catalysed by ketol-acid reductoisomerase: Ppro_2555.
Step 8: (R)-3-Hydroxy-3-methyl-2-oxopentanoate => (R)-2,3-Dihydroxy-3-methylpentanoate. (R)-2,3-Dihydroxy-3-methylpentanoate + NADP+ <=> (R)-3-Hydroxy-3-methyl-2-oxopentanoate + NADPH + H+ (R05068, EC 1.1.1.86). Catalysed by ketol-acid reductoisomerase: Ppro_2555.
Step 9: (R)-2,3-Dihydroxy-3-methylpentanoate => (S)-3-Methyl-2-oxopentanoic acid. (R)-2,3-Dihydroxy-3-methylpentanoate <=> (S)-3-Methyl-2-oxopentanoic acid + H2O (R05070, EC 4.2.1.9). Catalysed by dihydroxy-acid dehydratase: Ppro_2559.
Step 10: (S)-3-Methyl-2-oxopentanoic acid <=> L-Isoleucine. L-Isoleucine + 2-Oxoglutarate <=> (S)-3-Methyl-2-oxopentanoic acid + L-Glutamate (R02199, EC 2.6.1.42). Catalysed by branched-chain amino acid aminotransferase: Ppro_1335.

Citrate cycle, first carbon oxidation, oxaloacetate => 2-oxoglutarate (module M00010, complete in this genome)
Step 1: Oxaloacetate + Acetyl-CoA => Citrate. Citrate + CoA <=> Acetyl-CoA + H2O + Oxaloacetate (R00351, EC 2.3.3.1). Catalysed by citrate synthase: Ppro_1134.
Step 2: Citrate => Isocitrate. Citrate <=> cis-Aconitate + H2O (R01325, EC 4.2.1.3). Catalysed by aconitate hydratase 2 / 2-methylisocitrate dehydratase: Ppro_1692. Then: Isocitrate <=> cis-Aconitate + H2O (R01900, EC 4.2.1.3). Catalysed by aconitate hydratase 2 / 2-methylisocitrate dehydratase: Ppro_1692. Alternatively: Citrate <=> Isocitrate (R01324, EC 4.2.1.3). Catalysed by aconitate hydratase 2 / 2-methylisocitrate dehydratase: Ppro_1692.
Step 3: Isocitrate => 2-Oxoglutarate. Isocitrate + NADP+ <=> Oxalosuccinate + NADPH + H+ (R01899, EC 1.1.1.42). Catalysed by isocitrate dehydrogenase: Ppro_0452. Then: Oxalosuccinate <=> 2-Oxoglutarate + CO2 (R00268, EC 1.1.1.42). Catalysed by isocitrate dehydrogenase: Ppro_0452. Alternatively: Isocitrate + NADP+ <=> 2-Oxoglutarate + CO2 + NADPH + H+ (R00267, EC 1.1.1.42). Catalysed by isocitrate dehydrogenase: Ppro_0452.

Ornithine biosynthesis, glutamate => ornithine (module M00028, complete in this genome)
Step 1: L-Glutamate => N-Acetyl-L-glutamate. Acetyl-CoA + L-Glutamate <=> CoA + N-Acetyl-L-glutamate (R00259, EC 2.3.1.1). Catalysed by amino-acid N-acetyltransferase: Ppro_2646; glutamate N-acetyltransferase / amino-acid N-acetyltransferase: Ppro_0715.
Step 2: N-Acetyl-L-glutamate => N-Acetyl-L-glutamate 5-phosphate. ATP + N-Acetyl-L-glutamate <=> ADP + N-Acetyl-L-glutamate 5-phosphate (R02649, EC 2.7.2.8). Catalysed by acetylglutamate kinase: Ppro_3174.
Step 3: N-Acetyl-L-glutamate 5-phosphate => N-Acetyl-L-glutamate 5-semialdehyde. N-Acetyl-L-glutamate 5-semialdehyde + Orthophosphate + NADP+ <=> N-Acetyl-L-glutamate 5-phosphate + NADPH + H+ (R03443, EC 1.2.1.38). Catalysed by N-acetyl-gamma-glutamyl-phosphate reductase: Ppro_3080.
Step 4: N-Acetyl-L-glutamate 5-semialdehyde => N-Acetylornithine. N-Acetylornithine + 2-Oxoglutarate <=> N-Acetyl-L-glutamate 5-semialdehyde + L-Glutamate (R02283, EC 2.6.1.11). Catalysed by acetylornithine/N-succinyldiaminopimelate aminotransferase: Ppro_3173.
Step 5: N-Acetylornithine => L-Ornithine. N-Acetylornithine + L-Glutamate <=> L-Ornithine + N-Acetyl-L-glutamate (R02282, EC 2.3.1.35). Catalysed by glutamate N-acetyltransferase / amino-acid N-acetyltransferase: Ppro_0715.

Leucine biosynthesis, 2-oxoisovalerate => 2-oxoisocaproate (module M00432, complete in this genome)
Step 1: 3-Methyl-2-oxobutanoic acid + Acetyl-CoA => alpha-Isopropylmalate. alpha-Isopropylmalate + CoA <=> Acetyl-CoA + 3-Methyl-2-oxobutanoic acid + H2O (R01213, EC 2.3.3.13). Catalysed by 2-isopropylmalate synthase: Ppro_0478, Ppro_2313.
Step 2: alpha-Isopropylmalate => (2R,3S)-3-Isopropylmalate. alpha-Isopropylmalate <=> 2-Isopropylmaleate + H2O (R03968, EC 4.2.1.33). Catalysed by 3-isopropylmalate/(R)-2-methylmalate dehydratase large subunit: Ppro_0624, Ppro_1926; 3-isopropylmalate/(R)-2-methylmalate dehydratase small subunit: Ppro_0623, Ppro_1927. Then: (2R,3S)-3-Isopropylmalate <=> 2-Isopropylmaleate + H2O (R04001, EC 4.2.1.33). Catalysed by 3-isopropylmalate/(R)-2-methylmalate dehydratase large subunit: Ppro_0624, Ppro_1926; 3-isopropylmalate/(R)-2-methylmalate dehydratase small subunit: Ppro_0623, Ppro_1927.
Step 3: (2R,3S)-3-Isopropylmalate => 4-Methyl-2-oxopentanoate. (2R,3S)-3-Isopropylmalate + NAD+ <=> (2S)-2-Isopropyl-3-oxosuccinate + NADH + H+ (R04426, EC 1.1.1.85). Catalysed by 3-isopropylmalate dehydrogenase: Ppro_0045. Then: 4-Methyl-2-oxopentanoate + CO2 <=> (2S)-2-Isopropyl-3-oxosuccinate (R01652). Non-enzymatic.

Pyruvate oxidation, pyruvate => acetyl-CoA (module M00307, complete in this genome)
Step 1: Pyruvate + Thiamin diphosphate => 2-(alpha-Hydroxyethyl)thiamine diphosphate. Pyruvate + Thiamin diphosphate <=> 2-(alpha-Hydroxyethyl)thiamine diphosphate + CO2 (R00014, EC 2.2.1.6). Catalysed by acetolactate synthase I/II/III large subunit: Ppro_2558, Ppro_2560, Ppro_2814; acetolactate synthase I/III small subunit: Ppro_2556, Ppro_2557.
Step 2: 2-(alpha-Hydroxyethyl)thiamine diphosphate + Enzyme N6-(lipoyl)lysine => [Dihydrolipoyllysine-residue acetyltransferase] S-acetyldihydrolipoyllysine + Thiamin diphosphate. Reaction R03270. No gene is listed for this step.
Step 3: [Dihydrolipoyllysine-residue acetyltransferase] S-acetyldihydrolipoyllysine => Acetyl-CoA + Enzyme N6-(dihydrolipoyl)lysine. Acetyl-CoA + Enzyme N6-(dihydrolipoyl)lysine <=> CoA + [Dihydrolipoyllysine-residue acetyltransferase] S-acetyldihydrolipoyllysine (R02569, EC 2.3.1.12). Catalysed by pyruvate dehydrogenase E2 component (dihydrolipoyllysine-residue acetyltransferase): Ppro_1026.
- Alternative to steps 1-3: Pyruvate => Acetyl-CoA. Pyruvate + CoA + NAD+ <=> Acetyl-CoA + CO2 + NADH + H+ (R00209, EC 1.2.1.104). Catalysed by dihydrolipoyl dehydrogenase: Ppro_1030; pyruvate dehydrogenase E2 component (dihydrolipoyllysine-residue acetyltransferase): Ppro_1026. Alternatively: 2 Reduced ferredoxin + Acetyl-CoA + CO2 + 2 H+ <=> 2 Oxidized ferredoxin + Pyruvate + CoA (R01196, EC 1.2.7.1, 1.2.7.11). Catalysed by pyruvate ferredoxin oxidoreductase alpha subunit: Ppro_0324, Ppro_0470; pyruvate ferredoxin oxidoreductase beta subunit: Ppro_0319, Ppro_0325, Ppro_0469; pyruvate ferredoxin oxidoreductase delta subunit: Ppro_0323, Ppro_0471; pyruvate ferredoxin oxidoreductase gamma subunit: Ppro_0322, Ppro_0472; 2-oxoglutarate/2-oxoacid ferredoxin oxidoreductase subunit alpha: Ppro_0549, Ppro_2325; 2-oxoglutarate/2-oxoacid ferredoxin oxidoreductase subunit beta: Ppro_0548, Ppro_2324; pyruvate-ferredoxin/flavodoxin oxidoreductase: Ppro_0298. Alternatively: Pyruvate + CoA + Oxidized flavodoxin <=> Acetyl-CoA + CO2 + Reduced flavodoxin (R10866, EC 1.2.8.1). Catalysed by pyruvate-ferredoxin/flavodoxin oxidoreductase: Ppro_0298.
Step 4: Enzyme N6-(dihydrolipoyl)lysine => Enzyme N6-(lipoyl)lysine. Enzyme N6-(dihydrolipoyl)lysine + NAD+ <=> Enzyme N6-(lipoyl)lysine + NADH + H+ (R07618, EC 1.8.1.4). Catalysed by dihydrolipoyl dehydrogenase: Ppro_1030.

Isoleucine biosynthesis, pyruvate => 2-oxobutanoate (module M00535, partly present)
Step 1: Pyruvate => (R)-2-Methylmalate. Reaction R07399. No gene is listed for this step.
Step 2: (R)-2-Methylmalate => 2-Methylmaleate. (R)-2-Methylmalate <=> 2-Methylmaleate + H2O (R03896, EC 4.2.1.35). Catalysed by 3-isopropylmalate/(R)-2-methylmalate dehydratase large subunit: Ppro_0624, Ppro_1926; 3-isopropylmalate/(R)-2-methylmalate dehydratase small subunit: Ppro_0623, Ppro_1927.
Step 3: 2-Methylmaleate => D-erythro-3-Methylmalate. 2-Methylmaleate + H2O <=> D-erythro-3-Methylmalate (R03898, EC 4.2.1.35). Catalysed by 3-isopropylmalate/(R)-2-methylmalate dehydratase large subunit: Ppro_0624, Ppro_1926; 3-isopropylmalate/(R)-2-methylmalate dehydratase small subunit: Ppro_0623, Ppro_1927.
Step 4: D-erythro-3-Methylmalate => 2-Oxobutanoate. 2-Oxobutanoate + CO2 + NADH + H+ <=> D-erythro-3-Methylmalate + NAD+ (R00994, EC 1.1.1.85). Catalysed by 3-isopropylmalate dehydrogenase: Ppro_0045.

Further reactions
- L-Aspartate => 4-Phospho-L-aspartate. ATP + L-Aspartate <=> ADP + 4-Phospho-L-aspartate (R00480, EC 2.7.2.4). Catalysed by aspartate kinase: Ppro_2262.
- 4-Phospho-L-aspartate => L-Aspartate 4-semialdehyde. L-Aspartate 4-semialdehyde + Orthophosphate + NADP+ <=> 4-Phospho-L-aspartate + NADPH + H+ (R02291, EC 1.2.1.11). Catalysed by aspartate-semialdehyde dehydrogenase: Ppro_0046, Ppro_0047.
- Links 2-Oxoglutarate + L-Phenylalanine and L-Glutamate + Phenylpyruvate. L-Phenylalanine + 2-Oxoglutarate <=> Phenylpyruvate + L-Glutamate (R00694, EC 2.6.1.1). Catalysed by aspartate aminotransferase: Ppro_2189; aspartate aminotransferase: Ppro_1046.
- Links 2-Oxoglutarate + L-Tyrosine and L-Glutamate + 3-(4-Hydroxyphenyl)pyruvate. L-Tyrosine + 2-Oxoglutarate <=> 3-(4-Hydroxyphenyl)pyruvate + L-Glutamate (R00734, EC 2.6.1.1). Catalysed by aspartate aminotransferase: Ppro_2189; aspartate aminotransferase: Ppro_1046.
- 2-Oxoglutarate => Succinyl-CoA. 2 Reduced ferredoxin + Succinyl-CoA + CO2 + 2 H+ <=> 2 Oxidized ferredoxin + 2-Oxoglutarate + CoA (R01197, EC 1.2.7.11, 1.2.7.3). Catalysed by 2-oxoglutarate/2-oxoacid ferredoxin oxidoreductase subunit alpha: Ppro_0549, Ppro_2325; 2-oxoglutarate/2-oxoacid ferredoxin oxidoreductase subunit beta: Ppro_0548, Ppro_2324; 2-oxoglutarate ferredoxin oxidoreductase subunit delta: Ppro_2326; 2-oxoglutarate ferredoxin oxidoreductase subunit gamma: Ppro_2323.
- 2-Oxoglutarate => Succinyl-CoA. 2-Oxoglutarate + CoA + NAD+ <=> Succinyl-CoA + CO2 + NADH + H+ (R08549, EC 1.2.1.105). Catalysed by dihydrolipoyl dehydrogenase: Ppro_1030.
- 2-Oxoadipate => Glutaryl-CoA. 2-Oxoadipate + CoA + NAD+ <=> Glutaryl-CoA + CO2 + NADH + H+ (R01933, EC 1.2.1.-). Catalysed by dihydrolipoyl dehydrogenase: Ppro_1030.
- 3-Methyl-2-oxobutanoic acid => 2-Methylpropanoyl-CoA. 3-Methyl-2-oxobutanoic acid + CoA + NAD+ <=> 2-Methylpropanoyl-CoA + CO2 + NADH + H+ (R01210, EC 1.2.1.25). Catalysed by dihydrolipoyl dehydrogenase: Ppro_1030.
- 2-Oxobutanoate => Propanoyl-CoA. 2 Oxidized ferredoxin + 2-Oxobutanoate + CoA <=> 2 Reduced ferredoxin + Propanoyl-CoA + CO2 + 2 H+ (R01199, EC 1.2.7.1). Catalysed by pyruvate ferredoxin oxidoreductase alpha subunit: Ppro_0324, Ppro_0470; pyruvate ferredoxin oxidoreductase beta subunit: Ppro_0319, Ppro_0325, Ppro_0469; pyruvate ferredoxin oxidoreductase delta subunit: Ppro_0323, Ppro_0471; pyruvate ferredoxin oxidoreductase gamma subunit: Ppro_0322, Ppro_0472.
- 2-Oxobutanoate <=> (S)-2-Aminobutanoate. (S)-2-Aminobutanoate + 2-Oxoglutarate <=> 2-Oxobutanoate + L-Glutamate (R10991, EC 2.6.1.42). Catalysed by branched-chain amino acid aminotransferase: Ppro_1335.
- (S)-3-Methyl-2-oxopentanoic acid => (S)-2-Methylbutanoyl-CoA. (S)-3-Methyl-2-oxopentanoic acid + CoA + NAD+ <=> (S)-2-Methylbutanoyl-CoA + CO2 + NADH + H+ (R03171, EC 1.2.1.25). Catalysed by dihydrolipoyl dehydrogenase: Ppro_1030.
- Oxaloacetate <=> L-Aspartate. L-Aspartate + 2-Oxoglutarate <=> Oxaloacetate + L-Glutamate (R00355, EC 2.6.1.1). Catalysed by aspartate aminotransferase: Ppro_2189; aspartate aminotransferase: Ppro_1046.
- alpha-Isopropylmalate => (2R,3S)-3-Isopropylmalate. (2R,3S)-3-Isopropylmalate <=> alpha-Isopropylmalate (R10170, EC 4.2.1.33). Catalysed by 3-isopropylmalate/(R)-2-methylmalate dehydratase large subunit: Ppro_0624, Ppro_1926; 3-isopropylmalate/(R)-2-methylmalate dehydratase small subunit: Ppro_0623, Ppro_1927.
- (2R,3S)-3-Isopropylmalate => 4-Methyl-2-oxopentanoate. (2R,3S)-3-Isopropylmalate + NAD+ <=> 4-Methyl-2-oxopentanoate + CO2 + NADH + H+ (R10052, EC 1.1.1.85). Catalysed by 3-isopropylmalate dehydrogenase: Ppro_0045.
- 4-Methyl-2-oxopentanoate <=> L-Leucine. L-Leucine + 2-Oxoglutarate <=> 4-Methyl-2-oxopentanoate + L-Glutamate (R01090, EC 2.6.1.42). Catalysed by branched-chain amino acid aminotransferase: Ppro_1335.
- 4-Methyl-2-oxopentanoate => 3-Methylbutanoyl-CoA. 4-Methyl-2-oxopentanoate + CoA + NAD+ <=> 3-Methylbutanoyl-CoA + CO2 + NADH + H+ (R01651, EC 1.2.1.25). Catalysed by dihydrolipoyl dehydrogenase: Ppro_1030.
- 2-(2'-Methylthio)ethylmalic acid <=> 3-(2'-Methylthio)ethylmalic acid (R08620, EC 4.2.1.170). Catalysed by 3-isopropylmalate/(R)-2-methylmalate dehydratase large subunit: Ppro_0624, Ppro_1926.
- Links 2-Oxo-5-methylthiopentanoic acid and Homomethionine. 2-Oxo-5-methylthiopentanoic acid + L-Amino acid <=> Homomethionine + 2-Oxo acid (R08622, EC 2.6.1.-). Catalysed by branched-chain amino acid aminotransferase: Ppro_1335.
- 2-(3'-Methylthio)propylmalic acid <=> 3-(3'-Methylthio)propylmalic acid (R08624, EC 4.2.1.170). Catalysed by 3-isopropylmalate/(R)-2-methylmalate dehydratase large subunit: Ppro_0624, Ppro_1926.
- Links 2-Oxo-6-methylthiohexanoic acid and Dihomomethionine. 2-Oxo-6-methylthiohexanoic acid + L-Amino acid <=> Dihomomethionine + 2-Oxo acid (R08626, EC 2.6.1.-). Catalysed by branched-chain amino acid aminotransferase: Ppro_1335.
- 2-(4'-Methylthio)butylmalic acid <=> 3-(4'-Methylthio)butylmalic acid (R08628, EC 4.2.1.170). Catalysed by 3-isopropylmalate/(R)-2-methylmalate dehydratase large subunit: Ppro_0624, Ppro_1926.
- 2-(5'-Methylthio)pentylmalic acid <=> 3-(5'-Methylthio)pentylmalic acid (R08634, EC 4.2.1.170). Catalysed by 3-isopropylmalate/(R)-2-methylmalate dehydratase large subunit: Ppro_0624, Ppro_1926.
- 2-(6'-Methylthio)hexylmalic acid <=> 3-(6'-Methylthio)hexylmalic acid (R08641, EC 4.2.1.170). Catalysed by 3-isopropylmalate/(R)-2-methylmalate dehydratase large subunit: Ppro_0624, Ppro_1926.
- 2-(7'-Methylthio)heptylmalic acid <=> 3-(7'-Methylthio)heptylmalic acid (R08645, EC 4.2.1.170). Catalysed by 3-isopropylmalate/(R)-2-methylmalate dehydratase large subunit: Ppro_0624, Ppro_1926.

Modules complete in this genome
- Valine/isoleucine biosynthesis, pyruvate => valine / 2-oxobutanoate => isoleucine (M00019)
- Ornithine biosynthesis, glutamate => ornithine (M00028)
- Citrate cycle, first carbon oxidation, oxaloacetate => 2-oxoglutarate (M00010)
- Citrate cycle, second carbon oxidation, 2-oxoglutarate => oxaloacetate (M00011)
- Leucine biosynthesis, 2-oxoisovalerate => 2-oxoisocaproate (M00432)
- Pyruvate oxidation, pyruvate => acetyl-CoA (M00307)

Related pathways
- Citrate cycle (TCA cycle); Arginine biosynthesis; Alanine, aspartate and glutamate metabolism; Glycine, serine and threonine metabolism; Cysteine and methionine metabolism; Valine, leucine and isoleucine biosynthesis; Lysine biosynthesis; Lysine degradation; Pyruvate metabolism; Propanoate metabolism; Methane metabolism
